A KEGG organism pathway
Organism: Pontibacillus sp. ALD_SL1 (Prokaryotes > Bacteria > Bacilli > Pontibacillus)
The steps and any description are KEGG's general ones. This genome's genes are matched to them by orthology.
Only part of this genome's gene assignments is listed here.

Reactions:
* Anthraniloyl-CoA => 2-Methylquinolin-4-ol. Anthraniloyl-CoA + 2 Malonyl-CoA <=> 2-Methylquinolin-4-ol + 3 CO2 + 3 CoA (R12049, EC 2.3.1.-). Catalysed by acyl carrier protein: acpP (IMZ31_08365).

Name of this pathway: Biosynthesis of various antibiotics - Pontibacillus sp. ALD_SL1
KEGG pathway pona00998
Class: Metabolism > Biosynthesis of other secondary metabolites
